AGORA2 Bacteroides faecis MAJ27: Lipopolysaccharide biosynthesis
Organism: Bacteroides faecis MAJ27
30 reactions and 12 genes.

1. 3-deoxy-D-manno-octulosonic-acid 8-phosphate synthease, reversible, EC 2.5.1.55
   D-Arabinose 5-phosphate + H2O + Phosphoenolpyruvate <=> 3-Deoxy-D-manno-octulosonate 8-phosphate + phosphate  (cytosol)
   Genes: g.23927.CDS.1525

2. 3-deoxy-manno-octulosonate-8-phosphatase, EC 3.1.3.45
   H2O + 3-Deoxy-D-manno-octulosonate 8-phosphate => 3-Deoxy-D-manno-2-octulosonate + phosphate  (cytosol)
   Genes: g.23927.CDS.4255

3. 3-deoxy-manno-octulosonate cytidylyltransferase, EC 2.7.7.38
   CTP + 3-Deoxy-D-manno-2-octulosonate => CMP-3-deoxy-D-manno-octulosonate + Diphosphate  (cytosol)
   Genes: g.23927.CDS.3758 or g.23927.CDS.1276

4. 3-deoxy-D-manno-octulosonic acid transferase, EC 2.4.99.13
   CMP-3-deoxy-D-manno-octulosonate + KDO-lipid IV(A) <=> CMP + H+ + KDO(2)-lipid IV(A)  (cytosol)
   Genes: g.23927.CDS.206

5. Endotoxin Synthesis (lauroyl transferase), EC 2.3.1.-
   Dodecanoyl-ACP (n-C12:0ACP) + KDO(2)-lipid IV(A) => acyl carrier protein + KDO(2)-lipid IV(A) with laurate  (cytosol)
   Genes: g.23927.CDS.4650

6. Endotoxin Synthesis (myristoyl transferase), EC 2.3.1.-
   KDO(2)-lipid IV(A) with laurate + Myristoyl-ACP (n-C14:0ACP) => acyl carrier protein + KDO(2)-lipid (A)  (cytosol)

7. heptosyltransferase I (LPS core synthesis), EC 2.4.1.-
   ADP-L-glycero-D-manno-heptose + KDO(2)-lipid (A) => ADP + H+ + heptosyl-kdo2-lipidA  (cytosol)

8. heptosyltransferase II (LPS core synthesis), EC 2.4.1.-
   ADP-L-glycero-D-manno-heptose + heptosyl-kdo2-lipidA => ADP + H+ + heptosyl-heptosyl-kdo2-lipidA  (cytosol)

9. LPS heptose kinase I (LPS core synthesis), EC 2.7.1.166
   ATP + heptosyl-heptosyl-kdo2-lipidA => ADP + H+ + phospho-heptosyl-heptosyl-kdo2-lipidA  (cytosol)

10. heptosyltransferase III (LPS core synthesis), EC 2.4.1.-
   ADP-L-glycero-D-manno-heptose + phospho-heptosyl-heptosyl-kdo2-lipidA => ADP + H+ + heptosyl-phospho-heptosyl-heptosyl-kdo2-lipidA  (cytosol)

11. LPS heptose kinase II (LPS core synthesis), EC 2.7.1.167
   ATP + heptosyl-phospho-heptosyl-heptosyl-kdo2-lipidA => ADP + H+ + phospho-heptosyl-phospho-heptosyl-heptosyl-kdo2-lipidA  (cytosol)

12. 3-deoxy-D-manno-octulosonic acid transferase III (LPS core biosynthesis), EC 2.4.99.12
   CMP-3-deoxy-D-manno-octulosonate + phospho-heptosyl-phospho-heptosyl-heptosyl-kdo2-lipidA => CMP + H+ + kdo-phospho-heptosyl-phospho-heptosyl-heptosyl-kdo2-lipidA  (cytosol)

13. rhamnosyltransferase I (LPS core biosynthesis), EC 2.4.1.-
   dTDP-L-rhamnose + kdo-phospho-heptosyl-phospho-heptosyl-heptosyl-kdo2-lipidA => dTDP + H+ + inner core oligosaccharide lipid A (E coli)  (cytosol)

14. glucosyltransferase I (LPS core synthesis), EC 2.4.1.-
   inner core oligosaccharide lipid A (E coli) + UDPglucose => glucosyl-inner core oligosaccharide lipid A + H+ + UDP  (cytosol)

15. galactosyltransferase I (LPS core synthesis), EC 2.4.1.-
   glucosyl-inner core oligosaccharide lipid A + UDPglucose => galactosyl-glucosyl-inner core oligosaccharide lipid A + H+ + UDP  (cytosol)

16. glucosyltransferase II (LPS core synthesis), EC 2.4.1.-
   galactosyl-glucosyl-inner core oligosaccharide lipid A + UDPglucose => glucosyl-galactosyl-glucosyl-inner core oligosaccharide lipid A + H+ + UDP  (cytosol)

17. glucosyltransferase III (LPS core synthesis), EC 2.4.1.-
   glucosyl-galactosyl-glucosyl-inner core oligosaccharide lipid A + UDPglucose => glucosyl-glucosyl-galactosyl-glucosyl-inner core oligosaccharide lipid A + H+ + UDP  (cytosol)

18. heptosyltransferase IV (LPS core synthesis), EC 2.4.1.56
   ADP-L-glycero-D-manno-heptose + glucosyl-glucosyl-galactosyl-glucosyl-inner core oligosaccharide lipid A => ADP + core oligosaccharide lipid A + H+  (cytosol)

19. 3-deoxy-D-manno-octulosonic acid transferase, EC 2.4.99.12
   CMP-3-deoxy-D-manno-octulosonate + 2,3,23-Tetrakis(beta-hydroxymyristoyl)-D-glucosaminyl-1,6-beta-D-glucosamine 1,4-bisphosphate => CMP + H+ + KDO-lipid IV(A)  (cytosol)
   Genes: g.23927.CDS.206

20. sedoheptulose 7-phosphate isomerase (reversible), EC 5.3.1.-
   Sedoheptulose 7-phosphate <=> D-Glycero-D-manno-heptose 7-phosphate  (cytosol)

21. D-glycero-D-manno-heptose 7-phosphate kinase, EC 2.7.1.167, 2.7.7.70
   ATP + D-Glycero-D-manno-heptose 7-phosphate => ADP + D-Glycero-D-manno-heptose 1,7-bisphosphate + H+  (cytosol)

22. D-glycero-D-manno-heptose 1,7-bisphosphate phosphatase, EC 3.1.3.82, 3.1.3.83
   D-Glycero-D-manno-heptose 1,7-bisphosphate + H2O => D-Glycero-D-manno-heptose 1-phosphate + phosphate  (cytosol)

23. D-glycero-D-manno-hepose 1-phosphate adenyltransferase, EC 2.7.1.167, 2.7.7.70
   ATP + D-Glycero-D-manno-heptose 1-phosphate + H+ => ADP-D-glycero-D-manno-heptose + Diphosphate  (cytosol)

24. ADP-D-glycero-D-manno-heptose epimerase, EC 5.1.3.20
   ADP-D-glycero-D-manno-heptose => ADP-L-glycero-D-manno-heptose  (cytosol)

25. dTDP-4-dehydrorhamnose reductase, reversible, EC 1.1.1.133
   dTDP-4-dehydro-6-deoxy-L-mannose(2-) + H+ + NADPH <=> dTDP-L-rhamnose + NADP+  (cytosol)
   Genes: (g.23927.CDS.4681 or g.23927.CDS.3263) or (g.23927.CDS.4681 or g.23927.CDS.3263)

26. UDP-3-O-acetylglucosamine deacetylase, EC 3.5.1.108
   H2O + UDP-3-O-(3-hydroxytetradecanoyl)-N-acetylglucosamine => Acetate + UDP-3-O-(3-hydroxytetradecanoyl)-D-glucosamine  (cytosol)

27. UDP-3-O-(3-hydroxymyristoyl)glucosamine acyltransferase, EC 2.3.1.191
   (R)-3-Hydroxytetradecanoyl-[acyl-carrier protein] + UDP-3-O-(3-hydroxytetradecanoyl)-D-glucosamine => acyl carrier protein + H+ + UDP-2,3-bis(3-hydroxytetradecanoyl)glucosamine  (cytosol)
   Genes: g.23927.CDS.1338

28. Lipid A disaccaride synthase, EC 2.4.1.182
   2,3-Bis(3-hydroxytetradecanoyl)-beta-D-glucosaminyl 1-phosphate + UDP-2,3-bis(3-hydroxytetradecanoyl)glucosamine => H+ + Lipid A Disaccharide + UDP  (cytosol)
   Genes: g.23927.CDS.1216

29. Tetraacyldisaccharide 4kinase, EC 2.7.1.130
   ATP + Lipid A Disaccharide => ADP + H+ + 2,3,23-Tetrakis(beta-hydroxymyristoyl)-D-glucosaminyl-1,6-beta-D-glucosamine 1,4-bisphosphate  (cytosol)
   Genes: g.23927.CDS.3996

30. UDP-sugar hydrolase, EC 3.6.1.45
   H2O + UDP-2,3-bis(3-hydroxytetradecanoyl)glucosamine => 2 H+ + 2,3-Bis(3-hydroxytetradecanoyl)-beta-D-glucosaminyl 1-phosphate + UMP  (cytosol)
   Genes: g.23927.CDS.1829

Genes: g.23927.CDS.206, g.23927.CDS.4650, g.23927.CDS.3758, g.23927.CDS.1276, g.23927.CDS.4255, g.23927.CDS.1525, g.23927.CDS.1216, g.23927.CDS.4681, g.23927.CDS.3263, g.23927.CDS.3996, g.23927.CDS.1338, g.23927.CDS.1829